# Triacylglycerol Metabolism TG(10:0/15:0/15:0) (SMP0006737, PW007595)

Organism: Saccharomyces cerevisiae
Category: Metabolite Pathway / Metabolic

## Summary
A triglyceride (TG, triacylglycerol, TAG, or triacylglyceride) is an ester derived from glycerol and three fatty acids. The biosynthesis of triacylglycerol is localized to the endoplasmic reticulum membrane and starts with glycerol 3-phosphate reacting with acyl-CoA through a glycerol-3-phosphate O-acyltransferase resulting in the release of lysophosphatidic acid (LPA). This, in turn, reacts with an acyl-CoA through a lipase complex resulting in the release of CoA and phosphatidic acid. Phosphatidic acid reacts with water through a phosphatidic acid phosphohydrolase 1 resulting in the release of a phosphate and a diacylglycerol. This reaction can be reversed through a CTP-dependent diacylglycerol kinase. The diacylglycerol reacts in the endoplasmic reticulum with an acyl-CoA through a diacylglycerol O-acyltransferase resulting in the release of coenzyme A and a triacylglycerol. Triacylglycerol metabolism begins with a reaction with water through lipase resulting in the release of a fatty acid, hydrogen ion, and a diacylglycerol. Diacylglycerol then reacts with a lipase 3 resulting in the release of a fatty acid and a monoacylglycerol. Monoacylglycerol reacts with monoglyceride lipase resulting in the release of a fatty acid in glycerol.

## Proteins
Lipase 3 (TGL3, P40308); Lipase 2 (TGL2, P54857); Lipase 5 (TGL5, Q12043); Lipase 4 (TGL4, P36165); Diacylglycerol O-acyltransferase 1 (DGA1, Q08650); Sterol esterase TGL1 (TGL1, P34163); Monoglyceride lipase (YJU3, P28321); Glycerol-3-phosphate O-acyltransferase 2 (GPT2, P36148); Glycerol-3-phosphate O-acyltransferase 1 (SCT1, P32784); acyl-CoA:lyso-phospholipid acyltransferase (ALE1, Q08548); Probable 1-acyl-sn-glycerol-3-phosphate acyltransferase (SLC1, P33333); Lysophosphatidic acid:oleoyl-CoA acyltransferase 1 (LOA1, Q06508); glycerol-3-phosphate O-acyltransferase / dihydroxyacetone phosphate acyltransferase (GPT2, P36148); CTP-dependent diacylglycerol kinase 1 (DGK1, Q12382); Phosphatidic acid phosphohydrolase 1 (PAH1, P32567)

## Metabolites
CDP; Coenzyme A; Cytidine triphosphate; DG(10:0/15:0/0:0); Fatty Acid; Glycerol; Glycerol 3-phosphate; Hydrogen Ion; LPA(10:0/0:0); MG(15:0/0:0/0:0); PA(10:0/15:0); Palmitic acid; Phosphate; TG(10:0/15:0/15:0); Water; long-chain fatty acyl-CoA

## Reactions and transport
1. long-chain fatty acyl-CoA + Glycerol 3-phosphate => Coenzyme A + LPA(10:0/0:0); catalysed by Glycerol-3-phosphate O-acyltransferase (GPT2, SCT1); EC 2.3.1.15,2.3.1.42
2. LPA(10:0/0:0) + long-chain fatty acyl-CoA => Coenzyme A + PA(10:0/15:0); catalysed by oleoyl-CoA: lysophosphatidate acyltransferase (LOA1, ALE1, TGL4, SLC1, TGL5); EC 2.3.1.23,2.3.1.51
3. PA(10:0/15:0) + Water => DG(10:0/15:0/0:0) + Phosphate; catalysed by Phosphatidic acid phosphohydrolase 1 (PAH1); EC 3.1.3.4
4. Water + DG(10:0/15:0/0:0) => Palmitic acid + MG(15:0/0:0/0:0) + Hydrogen Ion; catalysed by Lipase 3 (TGL3); EC 3.1.1.3
5. Water + MG(15:0/0:0/0:0) => Glycerol + Palmitic acid + Hydrogen Ion; catalysed by Monoglyceride lipase (YJU3); EC 3.1.1.23
6. MG(15:0/0:0/0:0) + DG(10:0/15:0/0:0) => TG(10:0/15:0/15:0)
7. Water + TG(10:0/15:0/15:0) => Hydrogen Ion + DG(10:0/15:0/0:0) + Fatty Acid; catalysed by triacylglycerol lipase complex (TGL3, TGL4, TGL5, TGL1, TGL2); EC 3.1.1.13
8. DG(10:0/15:0/0:0) + long-chain fatty acyl-CoA => Coenzyme A + TG(10:0/15:0/15:0); catalysed by Diacylglycerol O-acyltransferase 1 (DGA1); EC 2.3.1.20,2.3.1.22
9. Cytidine triphosphate + DG(10:0/15:0/0:0) => PA(10:0/15:0) + CDP + Hydrogen Ion; catalysed by CTP-dependent diacylglycerol kinase 1 (DGK1); EC 2.7.1.174
10. long-chain fatty acyl-CoA + Glycerol 3-phosphate => Coenzyme A + LPA(10:0/0:0); catalysed by glycerol-3-phosphate O-acyltransferase / dihydroxyacetone phosphate acyltransferase (GPT2); EC 2.3.1.15,2.3.1.42

## References
PMID 10515935, PMID 16916618, PMID 16267052, PMID 22345606, PMID 11544256, PMID 8196765, PMID 24374639, PMID 7608137, PMID 1332308, PMID 9169874, PMID 8972579, PMID 8203164, PMID 8408076, PMID 9169867